Zeatin biosynthesis in Escherichia coli DEC10A
Subsystem of AGORA2 Escherichia coli DEC10A, a genome-scale metabolic model of Escherichia coli DEC10A, version 2.01. It holds 3 reactions and 3 genes.

1. 2-Isopentenyl-diphosphate:ATP delta2-isopentenyltransferase
   ATP + Dimethylallyl diphosphate + H+ <-> Isopentenyladenosine-5-triphosphate + Diphosphate  (cytosol)
   Genes: BD17_RS20705 or WP_000764731.1

2. O-Acetyl-L-serine acetate-lyase (adding N6-substituted adenine)
   O-Acetyl-L-serine + trans-Zeatin <-> Acetate + H+ + Lupinate  (cytosol)
   Genes: WP_001109199.1

3. 2-Isopentenyl-diphosphate:ADP delta2-isopentenyltransferase
   ADP + Dimethylallyl diphosphate + H+ <-> Isopnetenyladenosine-5-diphosphate + Diphosphate  (cytosol)
   Genes: WP_000764731.1 or BD17_RS20705

Genes: BD17_RS20705, WP_000764731.1, WP_001109199.1